AGORA 1.03 Mitsuokella jalaludinii DSM 13811: Glycolysis/gluconeogenesis
Organism: Mitsuokella jalaludinii DSM 13811
30 reactions and 34 genes.

1. 6-phospho-beta-glucosidase (6PHBG), EC 3.2.1.86
   H2O + Salicin 6-phosphate → 2-(Hydroxymethyl)phenol + D-Glucose 6-phosphate  (cytosol)
   Genes: g.241944.CDS.1680 or g.241944.CDS.998

2. alpha-D-Glucose 6-phosphate ketol-isomerase (G6PI), EC 5.1.3.15, 5.3.1.9
   D-Glucose 6-phosphate ⇌ beta-D-glucose 6-phosphate  (cytosol)
   Genes: g.241944.CDS.1240

3. beta-D-Glucose 6-phosphate ketol-isomerase (G6PI3), EC 5.3.1.9
   beta-D-glucose 6-phosphate ⇌ D-Fructose 6-phosphate  (cytosol)
   Genes: g.241944.CDS.1240

4. Phosphofructokinase (PFK), EC 2.7.1.11
   ATP + D-Fructose 6-phosphate → ADP + D-Fructose 1,6-bisphosphate + H+  (cytosol)
   Genes: g.241944.CDS.1127 or g.241944.CDS.1900

5. Fructose-Bisphosphate Aldolase (FBA), EC 4.1.2.13
   D-Fructose 1,6-bisphosphate ⇌ Dihydroxyacetone phosphate + Glyceraldehyde 3-phosphate  (cytosol)
   Genes: g.241944.CDS.306 or g.241944.CDS.1693 or g.241944.CDS.21

6. Triose-Phosphate Isomerase (TPI), EC 5.3.1.1
   Dihydroxyacetone phosphate ⇌ Glyceraldehyde 3-phosphate  (cytosol)
   Genes: g.241944.CDS.329 or g.241944.CDS.617

7. Glyceraldehyde-3-Phosphate Dehydrogenase (GAPD), EC 1.2.1.12, 1.2.1.59
   Glyceraldehyde 3-phosphate + NAD+ + phosphate ⇌ 3-Phospho-D-glyceroyl phosphate + H+ + NADH  (cytosol)
   Genes: g.241944.CDS.303

8. Acylphosphatase (ACYP), EC 3.6.1.7
   3-Phospho-D-glyceroyl phosphate + H2O → 3-Phospho-D-glycerate + H+ + phosphate  (cytosol)
   Genes: g.241944.CDS.1162

9. Phosphoglycerate Kinase (PGK), EC 2.7.2.3
   3-Phospho-D-glycerate + ATP ⇌ 3-Phospho-D-glyceroyl phosphate + ADP  (cytosol)
   Genes: g.241944.CDS.421

10. Diphosphoglyceromutase (DPGM), EC 5.4.2.4
   3-Phospho-D-glyceroyl phosphate ⇌ 2,3-bisphosphonato-D-glycerate(5-) + H+  (cytosol)
   Genes: g.241944.CDS.1751 or g.241944.CDS.1099 or g.241944.CDS.1218

11. Phosphoglycerate Mutase (PGM), EC 5.4.2.1, 5.4.2.11, 5.4.2.12
   D-Glycerate 2-phosphate ⇌ 3-Phospho-D-glycerate  (cytosol)
   Genes: g.241944.CDS.282

12. Fructose-Bisphosphatase (FBP), EC 3.1.3.11
   D-Fructose 1,6-bisphosphate + H2O → D-Fructose 6-phosphate + phosphate  (cytosol)
   Genes: g.241944.CDS.1424 or (g.241944.CDS.1512 or g.241944.CDS.1627 or g.241944.CDS.813)

13. Glucose-6-Phosphate Isomerase (PGI), EC 5.3.1.9
   D-Glucose 6-phosphate ⇌ D-Fructose 6-phosphate  (cytosol)
   Genes: g.241944.CDS.1240

14. Phosphoglucomutase (PGMT), EC 5.4.2.2, 5.4.2.5, 5.4.2.8
   D-Glucose 1-phosphate ⇌ D-Glucose 6-phosphate  (cytosol)

15. Salicin 6 phosphate glucohydrolase (6PHBG2)
   H2O + Salicin 6-phosphate → 2-(Hydroxymethyl)phenol + beta-D-glucose 6-phosphate  (cytosol)
   Genes: (g.241944.CDS.1680 or g.241944.CDS.998) or (g.241944.CDS.1680 or g.241944.CDS.998)

16. Arbutin 6-phosphate glucohydrolase (AB6PGH), EC 3.2.1.86
   Arbutin 6-phosphate + H2O → D-Glucose 6-phosphate + Hydroquinone  (cytosol)
   Genes: g.241944.CDS.1680 or g.241944.CDS.998

17. Arbutin 6-phosphate glucohydrolase (AB6PGH2)
   Arbutin 6-phosphate + H2O → beta-D-glucose 6-phosphate + Hydroquinone  (cytosol)
   Genes: (g.241944.CDS.1680 or g.241944.CDS.998) or (g.241944.CDS.998 or g.241944.CDS.1680)

18. alcohol dehydrogenase (ethanol) (ALCD2x), EC 1.1.1.1, 1.1.1.71
   ethanol + NAD+ ⇌ acetaldehyde + H+ + NADH  (cytosol)
   Genes: (g.241944.CDS.2106 or g.241944.CDS.903) or (g.241944.CDS.2106 or g.241944.CDS.903)

19. Aldehyde Dehydrogenase (Acetaldehyde, NAD) (ALDD2x), EC 1.2.1.3, 1.2.1.5
   acetaldehyde + H2O + NAD+ → acetate + 2 H+ + NADH  (cytosol)
   Genes: g.241944.CDS.535

20. 6-phospho-beta-glucosidase (BGLA1)
   6-Phospho-beta-D-glucosyl-(1,4)-D-glucose + H2O → D-Glucose 6-phosphate + D-glucose  (cytosol)
   Genes: (g.241944.CDS.998 or g.241944.CDS.1680) or (g.241944.CDS.998 or g.241944.CDS.1680)

21. aldose 1-epimerase (glucose), reversible (GALM1r)
   beta D-glucose ⇌ D-glucose  (cytosol)
   Genes: g.241944.CDS.1050

22. Hexokinase (D-Glucose:ATP) (HEX1), EC 2.7.1.1, 2.7.1.2
   ATP + D-glucose → ADP + D-Glucose 6-phosphate + H+  (cytosol)
   Genes: g.241944.CDS.940

23. Enolase (ENO), EC 4.2.1.11
   D-Glycerate 2-phosphate ⇌ H2O + Phosphoenolpyruvate  (cytosol)
   Genes: g.241944.CDS.1807

24. Pyruvate Kinase (PYK), EC 2.7.1.40
   ADP + H+ + Phosphoenolpyruvate → ATP + pyruvate  (cytosol)
   Genes: g.241944.CDS.631

25. L-Lactate Dehydrogenase (LDH_L), EC 1.1.1.27
   (S)-lactate + NAD+ ⇌ H+ + NADH + pyruvate  (cytosol)

26. fructose-1-phosphate kinase (FRUK), EC 2.7.1.56
   ATP + D-Fructose 1-phosphate → ADP + D-Fructose 1,6-bisphosphate + H+  (cytosol)
   Genes: (unknown gene and g.241944.CDS.1733) or g.241944.CDS.58

27. glucose-1-phosphate adenylyltransferase (GLGC), EC 2.7.7.27
   ATP + D-Glucose 1-phosphate + H+ → ADP alpha-D-glucoside(2-) + Diphosphate  (cytosol)
   Genes: (g.241944.CDS.205 or g.241944.CDS.109) and g.241944.CDS.273

28. ATPD-glucose 6-phosphotransferase (HEXb)
   ATP + beta D-glucose → ADP + beta-D-glucose 6-phosphate + H+  (cytosol)
   Genes: g.241944.CDS.940

29. Phosphoenolpyruvate Carboxykinase (GTP) (PEPCK)
   GTP + Oxaloacetate → CO2 + GDP + Phosphoenolpyruvate  (cytosol)
   Genes: g.241944.CDS.665

30. Phosphofructokinase (PFK_2), EC 2.7.1.11, 2.7.1.144, 2.7.1.56
   ATP + D-Tagatose 6-phosphate → ADP + H+ + D-Tagatose 1,6-biphosphate  (cytosol)
   Genes: (unknown gene and g.241944.CDS.1733) or (g.241944.CDS.1127 or g.241944.CDS.1900) or g.241944.CDS.58